Nitrogen metabolism in Desulfohalobium retbaense DSM 5692
Subsystem of KBase model GCF_000024325.1, a genome-scale metabolic model of Desulfohalobium retbaense DSM 5692. It holds 3 reactions and 1 gene.
The model file names no subsystems; reactions are grouped by the subsystem or pathway that their identifiers have in BiGG, VMH, KEGG or MetaCyc, so a group may be only a fragment of its pathway.

- 3 NADH + 5 H+ + Nitrite -> 2 H2O + 3 NAD + NH3 in the cytosol. ammonium-hydroxide:NADP+ oxidoreductase (EC 1.6.6.-, 1.7.1.15, 1.7.1.4), encoded by DRET_RS07475.
- 3 NADPH + 5 H+ + Nitrite -> 2 H2O + 3 NADP + NH3 in the cytosol. Nitrite reductase (NAD(P)H) (EC 1.7.1.4), encoded by DRET_RS07475.
- H2O + CO2 -> H+ + H2CO3 in the cytosol. carbonate hydro-lyase (carbon-dioxide-forming) (EC 4.2.1.1), no gene assigned.